AGORA2 Staphylococcus aureus subsp aureus TCH60: Tetrahydrobiopterin metabolism
Organism: Staphylococcus aureus subsp aureus TCH60
3 reactions and 2 genes.

1. 6, 7-Dihydropteridine Reductase, EC 1.5.1.34
   6,7-dihydrobiopterin + proton + Nicotinamide adenine dinucleotide - reduced → Nicotinamide adenine dinucleotide + 5,6,7,8-tetrahydrobiopterin  (cytosol)
   Genes: HMPREF0772_RS03500

2. GTP Cyclohydrolase I, EC 3.5.4.16
   GTP + Water → 7,8-dihydroneopterin 3-triphosphate(4-) + Formate + proton  (cytosol)
   Genes: 548473.6.2557_2.peg

3. NADPH:6, 7-Dihydropteridine Oxidoreductase Ec:1.5.1.34
   6,7-dihydrobiopterin + proton + Nicotinamide adenine dinucleotide phosphate - reduced → Nicotinamide adenine dinucleotide phosphate + 5,6,7,8-tetrahydrobiopterin  (cytosol)
   Genes: HMPREF0772_RS03500

Genes: HMPREF0772_RS03500, 548473.6.2557_2.peg